One subsystem of Mergem of iBsu1103v2 translated to bigg (mergem v1.1.0) (felipeg210303/GEMcompare), a genome-scale metabolic model of an organism or community that the file does not name: 8 reactions and 10 genes.
The model file names no subsystems; reactions are grouped by the subsystem or pathway that their identifiers have in BiGG, VMH, KEGG or MetaCyc, so a group may be only a fragment of its pathway.

1. D-galactarate hydro-lyase, EC 4.2.1.42
   D-Mucic acid -> H2O_H2O + 5-Dehydro-4-deoxy-D-glucarate_C6H6O7  (cytosol)
   Genes: peg.252

2. 5-Dehydro-4-deoxy-D-glucarate hydro-lyase (decarboxylating), EC 4.2.1.41
   H+_H + 5-Dehydro-4-deoxy-D-glucarate_C6H6O7 -> H2O_H2O + CO2_CO2 + 2,5-Dioxopentanoate_C5H5O4  (cytosol)
   Genes: peg.247

3. Salicin 6-phosphate glucohydrolase, EC 3.2.1.86
   H2O_H2O + Salicin-6P_C13H18O10P -> D-glucose-6-phosphate_C6H12O9P + Saligenin_C7H8O2  (cytosol)
   Genes: peg.4017

4. a-galactosidase (stachyose), EC 3.2.1.22
   H2O_H2O + Stachyose_C24H42O21 <-> Galactose_C6H12O6 + Melitose_C18H32O16  (cytosol)
   Genes: peg.3033

5. myo-Inositol-hexakisphosphate 3-phosphohydrolase, EC 3.1.3.8
   H2O_H2O + Phytate_C6H12O24P6 -> Phosphate_HO4P + H+_H + Inositol 1,2,4,5,6-pentakisphosphate  (cytosol)
   Genes: peg.1984

6. quercetinoxygen 2,3-oxidoreductase (decyclizing), EC 1.13.11.24
   O2_O2 + H+_H + Quercetin_C15H9O7 <-> CO_CHO + 2-Protocatechoylphloroglucinolcarboxylate_C14H9O8  (cytosol)
   Genes: peg.4004

7. 1,4-beta-D-Glucan glucohydrolase, EC 3.2.1.74
   H2O_H2O + CELB_C12H22O11 <-> 2 D-Glucose_C6H12O6  (cytosol)
   Genes: peg.3931 or peg.342 or peg.584

8. Sucrose glucosylmutase, EC 5.4.99.11
   Sucrose_C12H22O11 <-> Palatinose_C12H22O11  (cytosol)
   Genes: GROWMATCH

Genes: peg.4017, peg.252, peg.3033, peg.1984, peg.247, peg.4004, GROWMATCH, peg.3931, peg.342, peg.584

Subsystem: Carbohydrates and related molecules